Folate biosynthesis in Lactobacillus jensenii
Subsystem of KBase model GCF_001936235.1, a genome-scale metabolic model of Lactobacillus jensenii. It holds 5 reactions and 1 gene.
The model file names no subsystems; reactions are grouped by the subsystem or pathway that their identifiers have in BiGG, VMH, KEGG or MetaCyc, so a group may be only a fragment of its pathway.

1. Tetrahydrofolate:L-glutamate gamma-ligase (ADP-forming), EC 6.3.2.17
   ATP + L-Glutamate + Tetrahydrofolate → ADP + Phosphate + H+ + THF-L-glutamate  (cytosol)
   Genes: BUE77_RS05935

2. 2-Amino-4-hydroxy-6-(erythro-1,2,3-trihydroxypropyl) dihydropteridine triphosphate phosphohydrolase (alkaline optimum), EC 3.1.3.1
   3 H2O + 7,8-Dihydroneopterin 3'-triphosphate → 3 Phosphate + 3 H+ + Dihydroneopterin  (cytosol)

3. 2-amino-4-hydroxy-6-(D-erythro-1,2,3-trihydroxypropyl)-7,8-dihydropteridine glycolaldehyde-lyase, EC 4.1.2.25
   Dihydroneopterin → Glycolaldehyde + 6-hydroxymethyl dihydropterin  (cytosol)

4. 2-amino-4-hydroxy-6-hydroxymethyl-7,8-dihydropteridine:4-aminobenzoate 2-amino-4-hydroxydihydropteridine-6-methenyltransferase, EC 2.5.1.15
   ABEE + 6-hydroxymethyl dihydropterin → H2O + Dihydropteroate  (cytosol)

5. 7,8-dihydropteroate:L-glutamate ligase (ADP-forming), EC 6.3.2.12, 6.3.2.17
   ATP + L-Glutamate + Dihydropteroate → ADP + Phosphate + H+ + Dihydrofolate  (cytosol)
   Genes: BUE77_RS05935